One subsystem of model_modified (SysBioChalmers/EnzymeConstrained_humanModels), a genome-scale metabolic model of Homo sapiens: 49 reactions and 9 genes.

1. HMR 3053
   12,15,18,21-tetracosatetraenoyl-CoA + 11 CoA + 11 H2O + 11 NAD+ + 7 O2 -> 12 acetyl-CoA + 11 H+ + 7 H2O2 + 11 NADH  (peroxisome)

2. Acyl Coenzyme A Oxidase, EC 1.3.3.6
   hexacosanoyl-CoA + O2 -> (2E)-hexacosenoyl-CoA + H2O2  (peroxisome)
   Genes: ACOX3 or ACOX1
   Evidence: PMID 7876265, 17458872

3. Enoyl Coenzyme A Hydratase, EC 4.2.1.17
   (2E)-hexacosenoyl-CoA + H2O -> 3-hydroxyhexacosanoyl-CoA  (peroxisome)
   Genes: HADHA and EHHADH and ECI1 and ECI2
   Evidence: PMID 16385454, 8902629, 9089413

4. 3-Hydroxyacyl Coenzyme A Dehydrogenase, EC 1.1.1.35, 1.1.1.211
   3-hydroxyhexacosanoyl-CoA + NAD+ -> 3-oxohexacosanoyl-CoA + H+ + NADH  (peroxisome)
   Genes: ACAA1 and EHHADH and HSD17B4
   Evidence: PMID 16385454, 8902629, 9089413

5. HMR_3060, EC 2.3.1.16
   3-oxohexacosanoyl-CoA + CoA -> acetyl-CoA + tetracosanoyl-CoA  (peroxisome)
   Genes: ACAA1 and MYO5B
   Evidence: PMID 1679347

6. Acyl Coenzyme A Oxidase, EC 1.3.3.6
   O2 + tetracosanoyl-CoA -> (2E)-tetracosenoyl-CoA + H2O2  (peroxisome)
   Genes: ACOX3 or ACOX1

7. Enoyl Coenzyme A Hydratase, EC 4.2.1.17
   (2E)-tetracosenoyl-CoA + H2O -> 3-hydroxytetracosanoyl-CoA  (peroxisome)
   Genes: HADHA and EHHADH and ECI1 and ECI2

8. 3-Hydroxyacyl Coenzyme A Dehydrogenase, EC 1.1.1.35, 1.1.1.211
   3-hydroxytetracosanoyl-CoA + NAD+ -> 3-oxotetracosanoyl-CoA + H+ + NADH  (peroxisome)
   Genes: ACAA1 and EHHADH and HSD17B4

9. Acetyl Coenzyme A C-Acyltransferase, EC 2.3.1.16
   3-oxotetracosanoyl-CoA + CoA -> acetyl-CoA + docosanoyl-CoA  (peroxisome)
   Genes: ACAA1 and MYO5B

10. Acyl Coenzyme A Oxidase, EC 1.3.3.6
   docosanoyl-CoA + O2 -> (2E)-docosenoyl-CoA + H2O2  (peroxisome)
   Genes: ACOX3 or ACOX1

11. Enoyl Coenzyme A Hydratase, EC 4.2.1.17
   (2E)-docosenoyl-CoA + H2O -> 3-hydroxydocosanoyl-CoA  (peroxisome)
   Genes: HADHA and EHHADH and ECI1 and ECI2

12. 3-Hydroxyacyl Coenzyme A Dehydrogenase, EC 1.1.1.35, 1.1.1.211
   3-hydroxydocosanoyl-CoA + NAD+ -> 3-oxodocosanoyl-CoA + H+ + NADH  (peroxisome)
   Genes: ACAA1 and EHHADH and HSD17B4

13. Acetyl Coenzyme A C-Acyltransferase, EC 2.3.1.16
   3-oxodocosanoyl-CoA + CoA -> acetyl-CoA + eicosanoyl-CoA  (peroxisome)
   Genes: ACAA1 and MYO5B

14. Acyl Coenzyme A Oxidase, EC 1.3.3.6
   eicosanoyl-CoA + O2 -> (2E)-eicosenoyl-CoA + H2O2  (peroxisome)
   Genes: ACOX3 or ACOX1

15. Enoyl Coenzyme A Hydratase, EC 4.2.1.17
   (2E)-eicosenoyl-CoA + H2O -> 3-hydroxyeicosanoyl-CoA  (peroxisome)
   Genes: HADHA and EHHADH and ECI1 and ECI2

16. 3-Hydroxyacyl Coenzyme A Dehydrogenase, EC 1.1.1.35, 1.1.1.211
   3-hydroxyeicosanoyl-CoA + NAD+ -> 3-oxoeicosanoyl-CoA + H+ + NADH  (peroxisome)
   Genes: ACAA1 and EHHADH and HSD17B4

17. Acetyl Coenzyme A C-Acyltransferase, EC 2.3.1.16
   3-oxoeicosanoyl-CoA + CoA -> acetyl-CoA + stearoyl-CoA  (peroxisome)
   Genes: ACAA1 and MYO5B

18. HMR_3074, EC 1.3.3.6
   O2 + stearoyl-CoA -> (2E)-octadecenoyl-CoA + H2O2  (peroxisome)
   Genes: ACOX3 or ACOX1

19. Enoyl Coenzyme A Hydratase, EC 4.2.1.17
   (2E)-octadecenoyl-CoA + H2O -> 3-hydroxyoctadecanoyl-CoA  (peroxisome)
   Genes: HADHA and EHHADH and ECI1 and ECI2

20. 3-Hydroxyacyl Coenzyme A Dehydrogenase, EC 1.1.1.35, 1.1.1.211
   3-hydroxyoctadecanoyl-CoA + NAD+ -> 3-oxooctadecanoyl-CoA + H+ + NADH  (peroxisome)
   Genes: ACAA1 and EHHADH and HSD17B4

21. HMR_3077, EC 2.3.1.16
   3-oxooctadecanoyl-CoA + CoA -> acetyl-CoA + palmitoyl-CoA  (peroxisome)
   Genes: ACAA1 and MYO5B

22. HMR_3078, EC 1.3.3.6
   O2 + palmitoyl-CoA -> (2E)-hexadecenoyl-CoA + H2O2  (peroxisome)
   Genes: ACOX3 or ACOX1
   Evidence: PMID 17603022, 6240978, 7876265

23. HMR_3079, EC 4.2.1.17
   (2E)-hexadecenoyl-CoA + H2O -> (S)-3-hydroxyhexadecanoyl-CoA  (peroxisome)
   Genes: HADHA and EHHADH and ECI1 and ECI2
   Evidence: PMID 8012501, 8188243

24. HMR_3080, EC 1.1.1.35, 1.1.1.211
   (S)-3-hydroxyhexadecanoyl-CoA + NAD+ -> 3-oxopalmitoyl-CoA + H+ + NADH  (peroxisome)
   Genes: ACAA1 and EHHADH and HSD17B4
   Evidence: PMID 10231530, 10329704, 1550553, 1651711, 7150615, 8188243, 8687463, 9553139

25. HMR_3081, EC 2.3.1.16
   3-oxopalmitoyl-CoA + CoA -> acetyl-CoA + myristoyl-CoA  (peroxisome)
   Genes: ACAA1 and MYO5B
   Evidence: PMID 10706581, 1121274, 1679347, 3194209, 6378901, 8241273

26. HMR_3082, EC 1.3.3.6
   myristoyl-CoA + O2 -> (2E)-tetradecenoyl-CoA + H2O2  (peroxisome)
   Genes: ACOX3 or ACOX1
   Evidence: PMID 17603022, 6240978, 7876265

27. HMR_3083, EC 4.2.1.17
   (2E)-tetradecenoyl-CoA + H2O -> (S)-3-hydroxytetradecanoyl-CoA  (peroxisome)
   Genes: HADHA and EHHADH and ECI1 and ECI2
   Evidence: PMID 8012501, 8188243

28. HMR_3084, EC 1.1.1.35, 1.1.1.211
   (S)-3-hydroxytetradecanoyl-CoA + NAD+ -> 3-oxotetradecanoyl-CoA + H+ + NADH  (peroxisome)
   Genes: ACAA1 and EHHADH and HSD17B4
   Evidence: PMID 10231530, 10329704, 1550553, 1651711, 7150615, 8188243, 8687463, 9553139

29. HMR_3085, EC 2.3.1.16
   3-oxotetradecanoyl-CoA + CoA -> acetyl-CoA + lauroyl-CoA  (peroxisome)
   Genes: ACAA1 and MYO5B
   Evidence: PMID 1121274, 1679347, 3194209, 6378901, 8241273

30. HMR_3086, EC 1.3.3.6
   lauroyl-CoA + O2 -> (2E)-dodecenoyl-CoA + H2O2  (peroxisome)
   Genes: ACOX3 or ACOX1
   Evidence: PMID 17603022, 6240978, 7876265

31. HMR_3087, EC 4.2.1.17
   (2E)-dodecenoyl-CoA + H2O -> (S)-3-hydroxydodecanoyl-CoA  (peroxisome)
   Genes: HADHA and EHHADH and ECI1 and ECI2
   Evidence: PMID 8012501, 8188243

32. HMR_3088, EC 1.1.1.35, 1.1.1.211
   (S)-3-hydroxydodecanoyl-CoA + NAD+ -> 3-oxododecanoyl-CoA + H+ + NADH  (peroxisome)
   Genes: ACAA1 and EHHADH and HSD17B4
   Evidence: PMID 10231530, 10329704, 1550553, 1651711, 7150615, 8188243, 8687463, 9553139

33. HMR_3089, EC 2.3.1.16
   3-oxododecanoyl-CoA + CoA -> acetyl-CoA + decanoyl-CoA  (peroxisome)
   Genes: ACAA1 and MYO5B
   Evidence: PMID 1121274, 1679347, 3194209, 6378901, 8241273

34. HMR_3090, EC 1.3.3.6
   decanoyl-CoA + O2 -> (2E)-decenoyl-CoA + H2O2  (peroxisome)
   Genes: ACOX3 or ACOX1
   Evidence: PMID 17603022, 6240978, 7876265

35. HMR_3091, EC 4.2.1.17
   (2E)-decenoyl-CoA + H2O -> (S)-hydroxydecanoyl-CoA  (peroxisome)
   Genes: HADHA and EHHADH and ECI1 and ECI2
   Evidence: PMID 8012501, 8188243

36. HMR_3092, EC 1.1.1.35, 1.1.1.211
   (S)-hydroxydecanoyl-CoA + NAD+ -> 3-oxodecanoyl-CoA + H+ + NADH  (peroxisome)
   Genes: ACAA1 and EHHADH and HSD17B4
   Evidence: PMID 10231530, 10329704, 1550553, 1651711, 7150615, 8188243, 8687463, 9553139

37. HMR_3093, EC 2.3.1.16
   3-oxodecanoyl-CoA + CoA -> acetyl-CoA + octanoyl-CoA  (peroxisome)
   Genes: ACAA1 and MYO5B
   Evidence: PMID 1121274, 1679347, 3194209, 6378901, 8241273

38. Acyl Coenzyme A Oxidase, EC 1.3.3.6
   O2 + octanoyl-CoA -> (2E)-octenoyl-CoA + H2O2  (peroxisome)
   Genes: ACOX3 or ACOX1
   Evidence: PMID 13295225, 3597357

39. Enoyl Coenzyme A Hydratase, EC 4.2.1.17
   (2E)-octenoyl-CoA + H2O -> (S)-hydroxyoctanoyl-CoA  (peroxisome)
   Genes: HADHA and EHHADH and ECI1 and ECI2
   Evidence: PMID 8012501, 8188243, 13295248

40. 3-Hydroxyacyl Coenzyme A Dehydrogenase, EC 1.1.1.35, 1.1.1.211
   (S)-hydroxyoctanoyl-CoA + NAD+ -> 3-oxooctanoyl-CoA + H+ + NADH  (peroxisome)
   Genes: ACAA1 and EHHADH and HSD17B4
   Evidence: PMID 10231530, 10329704, 1550553, 1651711, 7150615, 8188243, 8687463, 9553139

41. Acetyl Coenzyme A C-Acyltransferase, EC 2.3.1.16
   3-oxooctanoyl-CoA + CoA -> acetyl-CoA + hexanoyl-CoA  (peroxisome)
   Genes: ACAA1 and MYO5B
   Evidence: PMID 1121274, 1679347, 3194209, 6378901, 8241273, 1550553

42. Acyl Coenzyme A Oxidase, EC 1.3.3.6
   hexanoyl-CoA + O2 -> (2E)-hexenoyl-CoA + H2O2  (peroxisome)
   Genes: ACOX3 or ACOX1
   Evidence: PMID 13295225, 3597357

43. Enoyl Coenzyme A Hydratase, EC 4.2.1.17
   (2E)-hexenoyl-CoA + H2O -> (S)-hydroxyhexanoyl-CoA  (peroxisome)
   Genes: HADHA and EHHADH and ECI1 and ECI2
   Evidence: PMID 8012501, 8188243

44. 3-Hydroxyacyl Coenzyme A Dehydrogenase, EC 1.1.1.35, 1.1.1.211
   (S)-hydroxyhexanoyl-CoA + NAD+ -> 3-oxohexanoyl-CoA + H+ + NADH  (peroxisome)
   Genes: ACAA1 and EHHADH and HSD17B4
   Evidence: PMID 10231530, 10329704, 1550553, 1651711, 7150615, 8188243, 8687463, 9553139

45. Acetyl Coenzyme A C-Acyltransferase, EC 2.3.1.16
   3-oxohexanoyl-CoA + CoA -> acetyl-CoA + butyryl-CoA  (peroxisome)
   Genes: ACAA1 and MYO5B
   Evidence: PMID 10806397, 1121274, 1679347, 1735445, 1979337, 2048733, 3194209, 6378901, 8241273, 1550553

46. Acyl Coenzyme A Oxidase, EC 1.3.3.6
   butyryl-CoA + O2 -> crotonyl-CoA + H2O2  (peroxisome)
   Genes: ACOX3 or ACOX1
   Evidence: PMID 13295225, 3597357

47. HMR_3103, EC 4.2.1.17
   crotonyl-CoA + H2O -> (S)-3-hydroxybutyryl-CoA  (peroxisome)
   Genes: HADHA and EHHADH and ECI1 and ECI2
   Evidence: PMID 1735445, 8012501, 8188243, 13295248

48. HMR_3104, EC 1.1.1.35, 1.1.1.211
   (S)-3-hydroxybutyryl-CoA + NAD+ -> acetoacetyl-CoA + H+ + NADH  (peroxisome)
   Genes: ACAA1 and EHHADH and HSD17B4
   Evidence: PMID 10231530, 10329704, 1651711, 1735445, 6773478, 7150615, 8188243, 8687463, 9553139

49. HMR 3055
   (9Z,12Z,15Z,18Z)-tetracosatetraenoyl-CoA + 11 CoA + 11 H2O + 11 NAD+ + 11 O2 -> 12 acetyl-CoA + 3 H+ + 11 H2O2 + 11 NADH  (peroxisome)

Genes: ACOX3, ACOX1, HADHA, EHHADH, ECI1, ECI2, ACAA1, HSD17B4, MYO5B

Subsystem: Beta oxidation of even-chain fatty acids (peroxisomal)